One subsystem of AGORA2 Enterococcus faecalis ERV65, a genome-scale metabolic model of Enterococcus faecalis ERV65, version 2.01: 13 reactions and 16 genes.

1. 3-deoxy-D-arabino-heptulosonate 7-phosphate synthetase, EC 4.1.2.15
   D-Erythrose 4-phosphate + Water + Phosphoenolpyruvate => 2-Dehydro-3-deoxy-D-arabino-heptonate 7-phosphate + hydrogenphosphate  (cytosol)
   Genes: HMPREF1337_RS10510 and unknown genes

2. 3-dehydroquinate synthase, EC 4.2.3.4
   2-Dehydro-3-deoxy-D-arabino-heptonate 7-phosphate => 3-Dehydroquinate + hydrogenphosphate  (cytosol)
   Genes: WP_002382321.1 or HMPREF1337_RS10515

3. 3-dehydroquinate dehydratase, irreversible, EC 4.2.1.10
   3-Dehydroquinate => 3-Dehydroshikimate + Water  (cytosol)
   Genes: HMPREF1337_RS11310

4. shikimate dehydrogenase, EC 1.1.1.25
   3-Dehydroshikimate + proton + Nicotinamide adenine dinucleotide phosphate - reduced <=> Nicotinamide adenine dinucleotide phosphate + Shikimate  (cytosol)
   Genes: HMPREF1337_RS10505 or WP_002369402.1

5. shikimate kinase, EC 2.7.1.71
   ATP + Shikimate => ADP + proton + Shikimate 5-phosphate  (cytosol)
   Genes: 1134794.3.1323_1.peg

6. 3-phosphoshikimate 1-carboxyvinyltransferase, EC 2.5.1.19
   Phosphoenolpyruvate + Shikimate 5-phosphate <=> 5-O-(1-Carboxyvinyl)-3-phosphoshikimate + hydrogenphosphate  (cytosol)
   Genes: 1134794.3.1322.peg

7. chorismate synthase, EC 4.2.3.5
   5-O-(1-Carboxyvinyl)-3-phosphoshikimate => chorismate + hydrogenphosphate  (cytosol)
   Genes: 1134794.3.1320.peg

8. chorismate mutase, EC 5.4.99.5
   chorismate => Prephenate  (cytosol)
   Genes: 1134794.3.1107_10.peg or 1134794.3.525_10.peg

9. L-arogenate:2-oxoglutarate aminotransferase, EC 2.6.1.57
   L-Arogenate + Oxaloacetate <=> L-aspartate + Prephenate  (cytosol)
   Genes: 1134794.3.1717_21.peg or 1134794.3.2265_21.peg or 1134794.3.975_16_21.peg or 1134794.3.975_16_21.peg

10. prephenate dehydratase, EC 4.2.1.51
   proton + Prephenate => Carbon dioxide + Water + keto-phenylpyruvate  (cytosol)
   Genes: 1134794.3.1324_13.peg

11. Phenylalanine Transaminase, EC 2.6.1.1, 2.6.1.42, 2.6.1.5, 2.6.1.57, 2.6.1.58, 2.6.1.9
   2-Oxoglutarate + L-phenylalanine <=> L-glutamate + keto-phenylpyruvate  (cytosol)
   Genes: 1134794.3.1717_21.peg or 1134794.3.2265_21.peg or 1134794.3.975_16_21.peg or 1134794.3.975_16_21.peg

12. Phenylpyruvate decarboxylase
   proton + keto-phenylpyruvate => Carbon dioxide + phenylacetaldehyde  (cytosol)
   Genes: WP_002355939.1

13. phenylacrylic acid decarboxylase
   trans-4-coumarate + proton <=> 4-Vinylphenol + Carbon dioxide  (cytosol)
   Genes: WP_002355939.1

Subsystem: Phenylalanine metabolism